YT_bin_39_pep (JianfengLiu1/Biohydrogen_GEMs_iMeta): Starch and sucrose metabolism
Organism: an organism or community that the file does not name
4 reactions and 2 genes.
The model file names no subsystems; reactions are grouped by the subsystem or pathway that their identifiers have in BiGG, VMH, KEGG or MetaCyc, so a group may be only a fragment of its pathway.

1. Alpha glucosidase, EC 3.2.1.20
   H2O + Maltose → 2 D-Glucose  (cytosol)
   Genes: YT_bin_39_GM001796

2. Maltose phosphorylase, EC 2.4.1.8
   Maltose + Phosphate → Beta D Glucose 1 phosphate + D-Glucose  (cytosol)

3. 1 4 alpha glucan branching enzyme  glyg4n   bglyg4n
   Glycogen 4 units linear glucan → Branching glycogen 4 units  (cytosol)
   Genes: YT_bin_39_GM001793

4. Glycogen debranching enzyme  bglyg4n   glyg4n
   Branching glycogen 4 units → Glycogen 4 units linear glucan  (cytosol)

Genes: YT_bin_39_GM001793, YT_bin_39_GM001796